GCA_000165735.1 (dienerlab/2026_strain_course): L-proline degradation II (reductive Stickland reaction)
Organism: an organism or community that the file does not name
3 reactions and 2 genes.

reaction | equation | compartment | EC | gene rule | PMID
rxn00933_c0: proline racemase | L-Proline <-> D-Proline | cytosol | 5.1.1.4 | GL538208_1_612 | -
rxn02029_c0: 5-Aminopentanoate:lipoate oxidoreductase (cyclizing) | D-Proline + Dihydrolipoate -> 5-Aminopentanoate + Lipoate | cytosol | 1.21.4.1 | GL538208_1_618 | -
rxn15368_c0: 5-Aminopentanoate:lipoate oxidoreductase (cyclizing) | D-Proline + Dihydrolipoate -> 5-Aminopentanoate + (R)-Lipoic acid | cytosol | 1.21.4.1 | GL538208_1_618 | -

Genes: GL538208_1_612, GL538208_1_618